M4_S151.asm1 (Gibbons-Lab/2023_cdiff_venturelli): Amino Acid Metabolism
Organism: an organism or community that the file does not name
28 reactions and 4 genes.
The model file names no subsystems; reactions are grouped by the subsystem or pathway that their identifiers have in BiGG, VMH, KEGG or MetaCyc, so a group may be only a fragment of its pathway.

1. O3-Acetyl-L-serine acetate-lyase (adding hydrogen sulfide)
   O-Acetyl-L-serine + Reduced thioredoxin + Thiosulfate -> Acetate + L-Cysteine + Sulfite + Oxidized thioredoxin + H+  (cytosol)
   Genes: M4_S151_k141_73_32

2. Gly-Cys aminopeptidase
   Gly-Cys + H2O <-> L-Cysteine + Glycine + H+  (cytosol)
   Genes: M4_S151_k141_53_238

3. Aminopeptidase
   Gly asn L + H2O <-> L-Asparagine + Glycine  (cytosol)
   Genes: M4_S151_k141_53_238

4. Aminopeptidase
   Gly asp L + H2O <-> L-Aspartate + Glycine  (cytosol)
   Genes: M4_S151_k141_53_238

5. Aminopeptidase
   Ala L asp L + H2O <-> L-Alanine + L-Aspartate  (cytosol)
   Genes: M4_S151_k141_53_238

6. Aminopeptidase
   Ala-Gln + H2O <-> L-Alanine + L-Glutamine  (cytosol)
   Genes: M4_S151_k141_53_238

7. Aminopeptidase
   H2O + H+ + Met L ala L C8H16N2O3S <-> L-Alanine + L-Methionine  (cytosol)
   Genes: M4_S151_k141_53_238

8. Aminopeptidase
   Ala-L-Thr-L + H2O <-> L-Alanine + L-Threonine  (cytosol)
   Genes: M4_S151_k141_53_238

9. Aminopeptidase
   L-alanylglycine + H2O <-> L-Alanine + Glycine  (cytosol)
   Genes: M4_S151_k141_53_238

10. Aminopeptidase
   Ala L glu L + H2O <-> L-Alanine + L-Glutamate  (cytosol)
   Genes: M4_S151_k141_53_238

11. Aminopeptidase
   Ala-Leu + H2O <-> L-Alanine + L-Leucine  (cytosol)
   Genes: M4_S151_k141_53_238

12. Aminopeptidase
   Ala-His + H2O <-> L-Alanine + L-Histidine  (cytosol)
   Genes: M4_S151_k141_53_238

13. Gly-Leu aminopeptidase
   Gly-Leu + H2O <-> Glycine + L-Leucine + H+  (cytosol)
   Genes: M4_S151_k141_53_238

14. Aminopeptidase
   Gly-Gln + H2O <-> L-Glutamine + Glycine  (cytosol)
   Genes: M4_S151_k141_53_238

15. Aminopeptidase
   Gly glu L + H2O <-> L-Glutamate + Glycine  (cytosol)
   Genes: M4_S151_k141_53_238

16. Acetyldiaminopimelate transaminase
   2-Oxoglutarate + N6 Acetyl LL 2 6 diaminoheptanedioate + H+ <-> N Acetyl L 2 amino 6 oxopimelate + L-Glutamate  (cytosol)

17. Ornithine transacetylase, EC 2.3.1.35
   N2-Acetyl-L-ornithine + L-Glutamate <-> N-Acetyl-L-glutamate + Ornithine  (cytosol)
   Genes: M4_S151_k141_48_38
   Rhea 15349, 15350; KEGG R02282; MetaNetX MNXR102221

18. Aminopeptidase
   Gly-Met + H2O <-> Glycine + L-Methionine  (cytosol)
   Genes: M4_S151_k141_53_238

19. Gly-Phe aminopeptidase
   Gly-Phe + H2O <-> Glycine + L-Phenylalanine + H+  (cytosol)
   Genes: M4_S151_k141_53_238

20. Gly-Try aminopeptidase
   Gly-Tyr + H2O <-> Glycine + L-Tyrosine + H+  (cytosol)
   Genes: M4_S151_k141_53_238

21. Phospho-threonine phosphatase
   H2O + L-Threonine O-3-phosphate <-> Phosphate + L-Threonine  (cytosol)
   Genes: M4_S151_k141_53_144

22. L-Aspartate 2-oxoglutarate aminotransferase
   L-Arogenate + Oxaloacetate <-> L-Aspartate + Prephenate + H+  (cytosol)

23. Aminopeptidase
   Gly pro L C7H12N2O3 + H2O -> Glycine + H+ + L-Proline  (cytosol)
   Genes: M4_S151_k141_53_238

24. Aminopeptidase
   H2O + Proline-histidine-glutamine tripeptide -> L-Glutamate + L-Histidine + L-Proline  (cytosol)
   Genes: M4_S151_k141_53_238

25. Aminopeptidase
   H2O + Lysine-glutamine-glycine tripeptide -> L-Glutamate + Glycine + L-Lysine  (cytosol)
   Genes: M4_S151_k141_53_238

26. Aminopeptidase
   Glycine-glycine-glutamine tripeptide + H2O -> L-Glutamine + 2 Glycine  (cytosol)
   Genes: M4_S151_k141_53_238

27. Aminopeptidase
   H2O + Serine-glutamine-glycine tripeptide -> L-Glutamate + Glycine + L-Serine  (cytosol)
   Genes: M4_S151_k141_53_238

28. 3',5'-bisphosphate nucleotidase
   H2O + Adenosine 3',5'-bisphosphate -> AMP + Phosphate  (cytosol)

Genes: M4_S151_k141_73_32, M4_S151_k141_53_238, M4_S151_k141_48_38, M4_S151_k141_53_144